The Consensus Genome-Scale Metabolic Model of Yeast (hongzhonglu/digital_cell_course): Transport [erm, er]
Organism: Saccharomyces cerevisiae S288C
5 reactions and 1 gene.

- lignoceric acid [endoplasmic reticulum membrane] <=> lignoceric acid [endoplasmic reticulum]. lignoceric acid transport, ER membrane-ER, no gene assigned. MetaNetX MNXR128298.
- cerotic acid [endoplasmic reticulum membrane] <=> cerotic acid [endoplasmic reticulum]. cerotic acid transport, ER membrane-ER, no gene assigned. MetaNetX MNXR136128.
- ergosterol [endoplasmic reticulum] <=> ergosterol [endoplasmic reticulum membrane]. ergosterol transport, ER-ER membrane, no gene assigned. MetaNetX MNXR97950.
- phosphate [endoplasmic reticulum] => phosphate [endoplasmic reticulum membrane]. phosphate transport, ER-ER membrane, no gene assigned. MetaNetX MNXR102871.
- cholesterol [endoplasmic reticulum] <=> cholesterol [endoplasmic reticulum membrane]. Probable ATP-dependent permease, encoded by ADP1. added after new annotation (PR #142)